One carbon pool by folate in Thermomonospora curvata (strain ATCC 19995 / DSM 43183 / JCM 3096 / NCIMB 10081)
Subsystem of Path2Models BMID000000141513, a genome-scale metabolic model of Thermomonospora curvata (strain ATCC 19995 / DSM 43183 / JCM 3096 / NCIMB 10081). It holds 22 reactions and 22 genes.
The model assigns no subsystems; reactions are grouped by the KEGG pathway of their KEGG reaction, so a group may be only a fragment of its pathway. Arrows are two-way because the pipeline did not curate directions.

- H(+) + (6R)-5,10-methylenetetrahydrofolate + dUMP + NADPH ⇌ dTMP + NADP(+) + (6S)-5,6,7,8-tetrahydrofolate in the intracellular. 5,10-methylenetetrahydrofolate,NADPH:dUMP C-methyltransferase (EC 2.1.1.148), encoded by Tcur_2472 or MetaCyc_GHHD_2519_MONOMER.
- (6R)-5,10-methylenetetrahydrofolate + dUMP ⇌ dTMP + dihydrofolate(2-) in the intracellular. 5,10-Methylenetetrahydrofolate:dUMP C-methyltransferase (EC 2.1.1.45), no gene assigned.
- H(+) + dihydrofolate(2-) + NADPH ⇌ NADP(+) + (6S)-5,6,7,8-tetrahydrofolate in the intracellular. 5,6,7,8-tetrahydrofolate:NADP+ oxidoreductase (EC 1.5.1.3), no gene assigned.
- H(+) + (6R)-5,10-methylenetetrahydrofolate + NADPH ⇌ 5-methyltetrahydrofolate(2-) + NADP(+) in the intracellular. 5-methyltetrahydrofolate:NADP+ oxidoreductase (EC 1.5.1.20, 1.7.99.5), encoded by Tcur_3026.
- L-methionine zwitterion + (6S)-5,6,7,8-tetrahydrofolate ⇌ homocysteine zwitterion + 5-methyltetrahydrofolate(2-) in the intracellular. 5-Methyltetrahydrofolate:L-homocysteine S-methyltransferase (EC 2.1.1.13, 2.1.1.14), encoded by Tcur_2292 or MetaCyc_GHHD_2339_MONOMER or MetaCyc_GHHD_3626_MONOMER.
- H(+) + NADH(2-) + (6R)-5,10-methylenetetrahydrofolate ⇌ 5-methyltetrahydrofolate(2-) + NAD(+) in the intracellular. 5-methyltetrahydrofolate:NAD+ oxidoreductase (EC 1.5.1.20), encoded by Tcur_3026 or MetaCyc_GHHD_3080_MONOMER.
- 2 H(+) + 2 reduced ferredoxin + (6R)-5,10-methylenetetrahydrofolate ⇌ 2 oxidized ferredoxin + 5-methyltetrahydrofolate(2-) in the intracellular. 5-methyltetrahydrofolate:ferredoxin oxidoreductase (EC 1.5.7.1), encoded by Tcur_3026.
- H(+) + 5-methyltetrahydrofolate(2-) + dimethyl sulfide ⇌ trimethylsulfonium + (6S)-5,6,7,8-tetrahydrofolate in the intracellular. Trimethylsulfonium:tetrahydrofolate N-methyltransferase (EC 2.1.1.19), no gene assigned.
- H(+) + N(2)-formyl-N(1)-(5-phospho-D-ribosyl)glycinamide(2-) + (6S)-5,6,7,8-tetrahydrofolate ⇌ 10-formyltetrahydrofolate(2-) + N(1)-(5-phospho-D-ribosyl)glycinamide(1-) in the intracellular. 10-Formyltetrahydrofolate:5'-phosphoribosylglycinamide formyltransferase (EC 2.1.2.2), encoded by Tcur_4216 or Tcur_4215 or MetaCyc_GHHD_4282_MONOMER.
- 10-formyltetrahydrofolate(2-) + 5-amino-1-(5-phospho-D-ribosyl)imidazole-4-carboxamide(2-) ⇌ 5-formamido-1-(5-phospho-D-ribosyl)imidazole-4-carboxamide(2-) + (6S)-5,6,7,8-tetrahydrofolate in the intracellular. 10-Formyltetrahydrofolate:5'-phosphoribosyl-5-amino-4-imidazolecarboxamide formyltransferase (EC 2.1.2.3), encoded by Tcur_4215 or Tcur_4216 or MetaCyc_GHHD_4281_MONOMER.
- (6R)-5,10-methylenetetrahydrofolate + H2O + glycine ⇌ L-serine + (6S)-5,6,7,8-tetrahydrofolate in the intracellular. 5,10-Methylenetetrahydrofolate:glycine hydroxymethyltransferase (EC 2.1.2.1), encoded by Tcur_3351 or Tcur_3847 or Tcur_3845 or MetaCyc_GHHD_3407_MONOMER or MetaCyc_GHHD_3910_MONOMER.
- NH4(+) + dihydrolipoylprotein + (6R)-5,10-methylenetetrahydrofolate ⇌ (6S)-5,6,7,8-tetrahydrofolate + S(8)-aminomethyldihydrolipoylprotein in the intracellular. S-aminomethyldihydrolipoylprotein:(6S)-tetrahydrofolate aminomethyltransferase (ammonia-forming) (EC 2.1.2.10), encoded by Tcur_3845 or Tcur_3351 or Tcur_3847.
- H2O + 10-formyltetrahydrofolate(2-) ⇌ H(+) + formate + (6S)-5,6,7,8-tetrahydrofolate in the intracellular. 10-Formyltetrahydrofolate amidohydrolase (EC 3.5.1.10), encoded by Tcur_3853 or MetaCyc_GHHD_3916_MONOMER.
- ATP + formate + (6S)-5,6,7,8-tetrahydrofolate ⇌ 10-formyltetrahydrofolate(2-) + ADP + phosphate in the intracellular. Formate:tetrahydrofolate ligase (ADP-forming) (EC 3.5.4.9, 6.3.4.3), encoded by Tcur_4215 or Tcur_4216.
- H2O + (6R)-5,10-methenyltetrahydrofolate ⇌ H(+) + 10-formyltetrahydrofolate(2-) in the intracellular. 5,10-Methenyltetrahydrofolate 5-hydrolase (decyclizing) (EC 3.5.4.9, 6.3.4.3), encoded by Tcur_4213 or MetaCyc_GHHD_4279_MONOMER.
- (6S)-5,6,7,8-tetrahydrofolate + N-formylmethionyl-tRNA(fMet) ⇌ 10-formyltetrahydrofolate(2-) + Met-tRNA(Met) in the intracellular. 10-Formyltetrahydrofolate:L-methionyl-tRNA N-formyltransferase (EC 2.1.2.9), encoded by Tcur_3000.
- H2O + N(1)-(5-phospho-D-ribosyl)glycinamide(1-) + (6R)-5,10-methenyltetrahydrofolate ⇌ 2 H(+) + N(2)-formyl-N(1)-(5-phospho-D-ribosyl)glycinamide(2-) + (6S)-5,6,7,8-tetrahydrofolate in the intracellular. R04326 (EC 2.1.2.2), encoded by Tcur_4216.
- D-alanine zwitterion + (6R)-5,10-methylenetetrahydrofolate + H2O ⇌ 2-methylserine zwitterion + (6S)-5,6,7,8-tetrahydrofolate in the intracellular. 5,10-Methylenetetrahydrofolate:D-alanine 2-hydroxymethyltransferase (EC 2.1.2.7), encoded by Tcur_3351 or Tcur_3845 or Tcur_3847.
- (6R)-5,10-methylenetetrahydrofolate + NAD(+) ⇌ NADH(2-) + (6R)-5,10-methenyltetrahydrofolate in the intracellular. 5,10-methylenetetrahydrofolate:NAD+ oxidoreductase (EC 1.5.1.15, 1.5.1.5), encoded by Tcur_4213 or MetaCyc_GHHD_4279_MONOMER.
- (6R)-5,10-methylenetetrahydrofolate + NADP(+) ⇌ (6R)-5,10-methenyltetrahydrofolate + NADPH in the intracellular. 5,10-methylenetetrahydrofolate:NADP+ oxidoreductase (EC 1.5.1.5), encoded by Tcur_4213 or MetaCyc_GHHD_4279_MONOMER.
- H(+) + ATP + 5-Formyltetrahydrofolate ⇌ H(+) + (6R)-5,10-methenyltetrahydrofolate + ADP + phosphate in the intracellular. 5-Formyltetrahydrofolate cyclo-ligase (ADP-forming) (EC 6.3.3.2), encoded by Tcur_0910.
- H2O + (6R)-5,10-methenyltetrahydrofolate ⇌ H(+) + 5-Formyltetrahydrofolate in the intracellular. S-Aminomethyldihydrolipoylprotein:(6S)-tetrahydrofolate aminomethyltransferase (ammonia-forming) (EC 2.1.2.10), encoded by Tcur_3845.

Genes: Tcur_4216, Tcur_4215, MetaCyc_GHHD_4282_MONOMER, MetaCyc_GHHD_4281_MONOMER, Tcur_2472, MetaCyc_GHHD_2519_MONOMER, Tcur_3351, Tcur_3847, Tcur_3845, MetaCyc_GHHD_3407_MONOMER, MetaCyc_GHHD_3910_MONOMER, Tcur_2292, MetaCyc_GHHD_2339_MONOMER, MetaCyc_GHHD_3626_MONOMER, Tcur_3853, MetaCyc_GHHD_3916_MONOMER, Tcur_3026, MetaCyc_GHHD_3080_MONOMER, Tcur_4213, MetaCyc_GHHD_4279_MONOMER, Tcur_0910, Tcur_3000